Flavonoid, isoflavonoid, and polyphenol metabolism in Helicobacter pylori Hp H 5b
Subsystem of AGORA2 Helicobacter pylori Hp H 5b, a genome-scale metabolic model of Helicobacter pylori Hp H 5b, version 2.01. It holds 13 reactions and 8 genes.
Reactions are grouped by the subsystem they have in other AGORA2 strains.

1. Gamma-Coniceine reductase (GCNCNR)
   gamma-Coniceine + NADPH <-> Coniine + NADP+  (cytoplasm)
   Genes: WP_001169402.1

2. hydroxycinnamoyl-CoA:anthocyanidin 3,5-diglucoside 5-O-glucoside-6-O-hydroxycinnamoyltransferase (HCCOAHCLT)
   Caffeoyl-CoA + Pelargonidin 3,5-di-beta-D-glucoside <-> CoA + H+ + Pelargonidin 3-glucoside 5-caffeoylglucoside  (cytoplasm)
   Genes: AYS03_RS04465

3. hydroxycinnamoyl-CoA:anthocyanidin 3,5-diglucoside 5-O-glucoside-6-O-hydroxycinnamoyltransferase (HCCOAHCMLT)
   Caffeoyl-CoA + Delphinidin 3,5-diglucoside <-> CoA + Delphinidin 3-glucoside 5-caffoyl-glucoside + H+  (cytoplasm)
   Genes: AYS03_RS04465

4. hydroxycinnamoyl-CoA:anthocyanidin 3,5-diglucoside 5-O-glucoside-6-O-hydroxycinnamoyltransferase (HCCOAHCT)
   4-coumaroyl-CoA(4-) + Pelargonidin 3,5-di-beta-D-glucoside <-> Pelargonidin 3-O-beta-D-glucoside 5-O-(6-coumaroyl-beta-D-glucoside) + CoA  (cytoplasm)
   Genes: AYS03_RS04465

5. hydroxycinnamoyl-CoA:anthocyanidin 3,5-diglucoside 5-O-glucoside-6-O-hydroxycinnamoyltransferase (HCLCOAHCT)
   4-coumaroyl-CoA(4-) + Delphinidin 3,5-diglucoside <-> Delphinidin 3-O-beta-D-glucoside 5-O-(6-coumaroyl-beta-D-glucoside) + CoA  (cytoplasm)
   Genes: AYS03_RS04465

6. hydroxycinnamoyl-CoA:anthocyanidin 3,5-diglucoside 5-O-glucoside-6-O-hydroxycinnamoyltransferase (HCMLCOAHCLT)
   Caffeoyl-CoA + Cyanin <-> Cyanidin 3-glucoside 5-caffeoylglucoside + CoA + H+  (cytoplasm)
   Genes: AYS03_RS04465

7. hydroxycinnamoyl-CoA:anthocyanidin 3,5-diglucoside 5-O-glucoside-6-O-hydroxycinnamoyltransferase (HCMLCOAHCT)
   4-coumaroyl-CoA(4-) + Cyanin <-> Cyanidin 3-O-beta-D-glucoside 5-O-(6-coumaroyl-beta-D-glucoside) + CoA  (cytoplasm)
   Genes: AYS03_RS04465

8. Malonyl-CoA:anthranilate N-malonyltransferase (MCOAMT)
   anthranilate + Malonyl-CoA <-> CoA + N-Malonylanthranilate  (cytoplasm)
   Genes: AYS03_RS03345

9. S-adenosyl-L-methionine:16-methoxy-2,3-dihydro-3-hydroxytabersonine N-methyltransferase (MDHHTMT)
   16-Methoxy-2,3-dihydro-3-hydroxytabersonine + S-Adenosyl-L-methionine <-> S-Adenosyl-L-homocysteine + Deacetoxyvindoline + H+  (cytoplasm)
   Genes: AYS03_RS02280 or WP_000062735.1

10. S-Adenosyl-L-methionine:5,7,4-trihydroxyflavone 4-O-methyltransferase (SMTHFMT)
   S-Adenosyl-L-methionine + Apigenin <-> Acacetin + S-Adenosyl-L-homocysteine + H+  (cytoplasm)
   Genes: AYS03_RS04080

11. (R)-mandelate:NAD+ 2-oxidoreductase (MNDLTOR)
   NAD+ + (R)-Mandelate <-> Benzoylformate + H+ + NADH  (cytoplasm)
   Genes: AYS03_RS06325 or WP_000860868.1

12. (R)-(+)-Citronellal:NAD+ Oxidoreductase (RCTRNLOR)
   H2O + NAD+ + (R)-(+)-Citronellal <-> Citronellate + 2 H+ + NADH  (cytoplasm)
   Genes: WP_000860868.1 or AYS03_RS06325

13. (S)-(-)-Citronellal:NAD+ Oxidoreductase (SCTRNLOR)
   H2O + NAD+ + (S)-3,7-Dimethyloct-6-enal <-> Citronellate + 2 H+ + NADH  (cytoplasm)
   Genes: AYS03_RS06325 or WP_000860868.1

Genes: WP_001169402.1, AYS03_RS04465, AYS03_RS03345, AYS03_RS02280, WP_000062735.1, AYS03_RS06325, WP_000860868.1, AYS03_RS04080